Glycosphingolipid biosynthesis-globo series in Homo sapiens
Subsystem of ecModel_batch (SysBioChalmers/EnzymeConstrained_humanModels), a genome-scale metabolic model of Homo sapiens. It holds 14 reactions and 12 genes.

- LacCer pool [cytosol] + UDP-galactose [cytosol] + 4444.44 prot_Q9NPC4 [extracellular] => globotriaosylceramide [cytosol] + H+ [cytosol] + UDP [cytosol]. (No1), encoded by A4GALT.
- globotriaosylceramide [cytosol] + H2O [cytosol] + 2.7778e-11 prot_P06280 [extracellular] => galactose [cytosol] + LacCer pool [cytosol]. (No1), encoded by GLA.
- globoside + H2O => pmet_HMR_0807 in the cytosol. (arm), encoded by HEXB or HEXD or HEXA.
- 2.0032e-07 prot_P07686 [extracellular] + pmet_HMR_0807 [cytosol] => globotriaosylceramide [cytosol] + N-acetylgalactosamine [cytosol]. (No1), encoded by HEXB.
- 2.0032e-07 prot_Q8WVB3 [extracellular] + pmet_HMR_0807 [cytosol] => globotriaosylceramide [cytosol] + N-acetylgalactosamine [cytosol]. (No2), encoded by HEXD.
- 2.0032e-07 prot_P06865 [extracellular] + pmet_HMR_0807 [cytosol] => globotriaosylceramide [cytosol] + N-acetylgalactosamine [cytosol]. (No3), encoded by HEXA.
- globoside [cytosol] + UDP-galactose [cytosol] + 5.4616e-08 prot_Q9Y2C3 [extracellular] => galactosylgloboside [cytosol] + H+ [cytosol] + UDP [cytosol]. (No1), encoded by B3GALT5.
- CMP-N-acetylneuraminate + galactosylgloboside => pmet_HMR_0812 in the cytosol. (arm), encoded by ST3GAL1 or ST3GAL4 or ST3GAL2.
- 8.6806e-06 prot_Q11201 [extracellular] + pmet_HMR_0812 [cytosol] => CMP [cytosol] + monosialylgalactosylgloboside [cytosol]. (No1), encoded by ST3GAL1.
- monosialylgalactosylgloboside [cytosol] + UDP-N-acetyl-D-galactosamine [cytosol] + 0.016033 prot_Q92185 [extracellular] => H+ [cytosol] + UDP [cytosol] + V3(NeuAc)2-Gb5Cer [cytosol]. (No1), encoded by ST8SIA1.
- 0.00047081 prot_Q11206 [extracellular] + pmet_HMR_0812 [cytosol] => CMP [cytosol] + monosialylgalactosylgloboside [cytosol]. (No2), encoded by ST3GAL4.
- 8.6806e-06 prot_Q16842 [extracellular] + pmet_HMR_0812 [cytosol] => CMP [cytosol] + monosialylgalactosylgloboside [cytosol]. (No3), encoded by ST3GAL2.
- globoside [cytosol] + UDP-N-acetyl-D-galactosamine [cytosol] + 8.0051e-05 prot_Q8N5D6 [extracellular] => H+ [cytosol] + IV3GalNAca-Gb4Cer [cytosol] + UDP [cytosol]. (No1), encoded by GBGT1.
- H2O [cytosol] + IV3GalNAca-Gb4Cer [cytosol] + 1.7042e-05 prot_P17050 [extracellular] => globoside [cytosol] + N-acetylgalactosamine [cytosol]. (No1), encoded by NAGA.